Pathway: Carbon metabolism - Thiobacillus denitrificans
KEGG pathway tbd01200
Organism: Thiobacillus denitrificans (Prokaryotes > Bacteria > Betaproteobacteria > Thiobacillus)
The steps and any description are KEGG's general ones. This genome's genes are matched to them by orthology.
Class: Pathway map

Carbon metabolism is the most basic aspect of life. This map presents an overall view of central carbon metabolism, where the number of carbons is shown for each compound denoted by a circle, excluding a cofactor (CoA, CoM, THF, or THMPT) that is replaced by an asterisk. The map contains carbon utilization pathways of glycolysis (map00010), pentose phosphate pathway (map00030), and citrate cycle (map00020), and six known carbon fixation pathways (map00710 and map00720) as well as some pathways of methane metabolism (map00680). The six carbon fixation pathways are: (1) reductive pentose phosphate cycle (Calvin cycle) in plants and cyanobacteria that perform oxygenic photosynthesis, (2) reductive citrate cycle in photosynthetic green sulfur bacteria and some chemolithoautotrophs, (3) 3-hydroxypropionate bi-cycle in photosynthetic green nonsulfur bacteria, two variants of 4-hydroxybutyrate pathways in Crenarchaeota called (4) hydroxypropionate-hydroxybutyrate cycle and (5) dicarboxylate-hydroxybutyrate cycle, and (6) reductive acetyl-CoA pathway in methanogenic bacteria.

Reductive pentose phosphate cycle (Calvin cycle) (module M00165, complete in this genome):
Step 1: CO2 + D-Ribulose 1,5-bisphosphate => 3-Phospho-D-glycerate. D-Ribulose 1,5-bisphosphate + CO2 + H2O <=> 2 3-Phospho-D-glycerate (R00024, EC 4.1.1.39). Catalysed by ribulose-bisphosphate carboxylase large chain: cbbL (Tbd_2624), cbbM (Tbd_2638); ribulose-bisphosphate carboxylase small chain: cbbS (Tbd_2623).
Step 2: 3-Phospho-D-glycerate <=> 3-Phospho-D-glyceroyl phosphate. ATP + 3-Phospho-D-glycerate <=> ADP + 3-Phospho-D-glyceroyl phosphate (R01512, EC 2.7.2.3). Catalysed by phosphoglycerate kinase: cbbK (Tbd_0161).
Step 3: 3-Phospho-D-glyceroyl phosphate <=> D-Glyceraldehyde 3-phosphate. D-Glyceraldehyde 3-phosphate + Orthophosphate + NAD+ <=> 3-Phospho-D-glyceroyl phosphate + NADH + H+ (R01061, EC 1.2.1.12). Catalysed by glyceraldehyde 3-phosphate dehydrogenase (phosphorylating): cbbG (Tbd_0160).
Step 4: D-Glyceraldehyde 3-phosphate <=> Glycerone phosphate (R01015, EC 5.3.1.1). Catalysed by triosephosphate isomerase (TIM): cbbJ (Tbd_1140).
Step 5: D-Glyceraldehyde 3-phosphate + Glycerone phosphate <=> D-Fructose 1,6-bisphosphate. D-Fructose 1,6-bisphosphate <=> Glycerone phosphate + D-Glyceraldehyde 3-phosphate (R01068, EC 4.1.2.13). Catalysed by fructose-bisphosphate aldolase, class I: Tbd_1513; fructose-bisphosphate aldolase, class II: cbbA (Tbd_0163).
Step 6: D-Fructose 1,6-bisphosphate => D-Fructose 6-phosphate. D-Fructose 1,6-bisphosphate + H2O <=> D-Fructose 6-phosphate + Orthophosphate (R00762, EC 3.1.3.11). Catalysed by fructose-1,6-bisphosphatase I: cbbF (Tbd_2577).
Step 7: D-Fructose 6-phosphate + D-Glyceraldehyde 3-phosphate <=> D-Erythrose 4-phosphate + D-Xylulose 5-phosphate (R01067, EC 2.2.1.1). Catalysed by transketolase: cbbT (Tbd_0159).
Step 8: D-Erythrose 4-phosphate + Glycerone phosphate => Sedoheptulose 1,7-bisphosphate. Sedoheptulose 1,7-bisphosphate <=> Glycerone phosphate + D-Erythrose 4-phosphate (R01829, EC 4.1.2.13). Catalysed by fructose-bisphosphate aldolase, class I: Tbd_1513; fructose-bisphosphate aldolase, class II: cbbA.
Step 9: From the product of step 7: D-Erythrose 4-phosphate + D-Fructose 6-phosphate <=> Sedoheptulose 7-phosphate + D-Glyceraldehyde 3-phosphate. Sedoheptulose 7-phosphate + D-Glyceraldehyde 3-phosphate <=> D-Erythrose 4-phosphate + D-Fructose 6-phosphate (R08575, EC 2.2.1.2). Catalysed by transaldolase: Tbd_0665.
Step 10: From the product of step 8: Sedoheptulose 1,7-bisphosphate => Sedoheptulose 7-phosphate. Reaction R01845. No gene is listed for this step.
Step 11: Sedoheptulose 7-phosphate + D-Glyceraldehyde 3-phosphate <=> D-Ribose 5-phosphate + D-Xylulose 5-phosphate (R01641, EC 2.2.1.1). Catalysed by transketolase: cbbT.
Step 12: D-Ribose 5-phosphate <=> D-Ribulose 5-phosphate (R01056, EC 5.3.1.6). Catalysed by ribose 5-phosphate isomerase A: cbbI (Tbd_2364).
Step 13: From the product of step 11: D-Xylulose 5-phosphate <=> D-Ribulose 5-phosphate. D-Ribulose 5-phosphate <=> D-Xylulose 5-phosphate (R01529, EC 5.1.3.1). Catalysed by ribulose-phosphate 3-epimerase: cbbE (Tbd_2230).
Step 14: D-Ribulose 5-phosphate => D-Ribulose 1,5-bisphosphate. ATP + D-Ribulose 5-phosphate <=> ADP + D-Ribulose 1,5-bisphosphate (R01523, EC 2.7.1.19). Catalysed by phosphoribulokinase: Tbd_1955, cbbP (Tbd_2447).

Pentose phosphate pathway (Pentose phosphate cycle) (module M00004, complete in this genome):
Step 1: beta-D-Glucose 6-phosphate => D-Glucono-1,5-lactone 6-phosphate. beta-D-Glucose 6-phosphate + NADP+ <=> D-Glucono-1,5-lactone 6-phosphate + NADPH + H+ (R02736, EC 1.1.1.363, 1.1.1.49). Catalysed by glucose-6-phosphate 1-dehydrogenase: Tbd_2122. Alternatively: beta-D-Glucose 6-phosphate + NAD+ <=> D-Glucono-1,5-lactone 6-phosphate + NADH + H+ (R10907, EC 1.1.1.363). Catalysed by glucose-6-phosphate 1-dehydrogenase: Tbd_2122.
Step 2: D-Glucono-1,5-lactone 6-phosphate => 6-Phospho-D-gluconate. D-Glucono-1,5-lactone 6-phosphate + H2O <=> 6-Phospho-D-gluconate (R02035, EC 3.1.1.31). Catalysed by 6-phosphogluconolactonase: Tbd_2121.
Step 3: 6-Phospho-D-gluconate => D-Ribulose 5-phosphate. 6-Phospho-D-gluconate + NADP+ <=> D-Ribulose 5-phosphate + CO2 + NADPH + H+ (R01528, EC 1.1.1.44). Catalysed by 6-phosphogluconate dehydrogenase: Tbd_2123. Alternatively: 6-Phospho-D-gluconate + NAD+ <=> D-Ribulose 5-phosphate + CO2 + NADH + H+ (R10221, EC 1.1.1.343). Catalysed by 6-phosphogluconate dehydrogenase: Tbd_2123.
Step 4: D-Ribulose 5-phosphate <=> D-Xylulose 5-phosphate. Reaction R01529 (cbbE), as in step 13 of module M00165.
Step 5: From the product of step 3: D-Ribulose 5-phosphate <=> D-Ribose 5-phosphate. Reaction R01056 (cbbI), as in step 12 of module M00165.
Step 6: D-Ribose 5-phosphate + D-Xylulose 5-phosphate <=> Sedoheptulose 7-phosphate + D-Glyceraldehyde 3-phosphate. Reaction R01641 (cbbT), as in step 11 of module M00165.
Step 7: Sedoheptulose 7-phosphate + D-Glyceraldehyde 3-phosphate <=> D-Erythrose 4-phosphate + D-Fructose 6-phosphate. Reaction R08575 (Tbd_0665), as in step 9 of module M00165.
Step 8: D-Erythrose 4-phosphate + D-Xylulose 5-phosphate <=> D-Fructose 6-phosphate + D-Glyceraldehyde 3-phosphate. Reaction R01067 (cbbT), as in step 7 of module M00165.
Step 9: D-Fructose 6-phosphate <=> alpha-D-Glucose 6-phosphate. alpha-D-Glucose 6-phosphate <=> D-Fructose 6-phosphate (R13199, EC 5.3.1.9). Catalysed by glucose-6-phosphate isomerase: Tbd_0974, Tbd_2063.
Step 10: alpha-D-Glucose 6-phosphate <=> beta-D-Glucose 6-phosphate (R02739, EC 5.3.1.9). Catalysed by glucose-6-phosphate isomerase: Tbd_0974, Tbd_2063.

Glycolysis (Embden-Meyerhof pathway), glucose => pyruvate (module M00001, complete in this genome):
Step 1: alpha-D-Glucose => alpha-D-Glucose 6-phosphate. ATP + alpha-D-Glucose <=> ADP + alpha-D-Glucose 6-phosphate (R01786, EC 2.7.1.2). Catalysed by glucokinase: Tbd_2062.
Step 2: alpha-D-Glucose 6-phosphate <=> D-Fructose 6-phosphate. Reaction R13199 (Tbd_0974, Tbd_2063), as in step 9 of module M00004.
Step 3: D-Fructose 6-phosphate => D-Fructose 1,6-bisphosphate. ATP + D-Fructose 6-phosphate <=> ADP + D-Fructose 1,6-bisphosphate (R00756, EC 2.7.1.11). Catalysed by ATP-dependent phosphofructokinase / diphosphate-dependent phosphofructokinase: Tbd_1502.
Step 4: D-Fructose 1,6-bisphosphate <=> Glycerone phosphate + D-Glyceraldehyde 3-phosphate. Reaction R01068 (Tbd_1513, cbbA), as in step 5 of module M00165.
Step 5: Glycerone phosphate <=> D-Glyceraldehyde 3-phosphate. Reaction R01015 (cbbJ), as in step 4 of module M00165.
Step 6: D-Glyceraldehyde 3-phosphate <=> 3-Phospho-D-glyceroyl phosphate. Reaction R01061 (cbbG), as in step 3 of module M00165.
Step 7: 3-Phospho-D-glyceroyl phosphate <=> 3-Phospho-D-glycerate. Reaction R01512 (cbbK), as in step 2 of module M00165.
Step 8: 3-Phospho-D-glycerate <=> 2-Phospho-D-glycerate. 2-Phospho-D-glycerate <=> 3-Phospho-D-glycerate (R01518, EC 5.4.2.12). Catalysed by 2,3-bisphosphoglycerate-independent phosphoglycerate mutase: Tbd_2394.
Step 9: 2-Phospho-D-glycerate <=> Phosphoenolpyruvate. 2-Phospho-D-glycerate <=> Phosphoenolpyruvate + H2O (R00658, EC 4.2.1.11). Catalysed by enolase 1/2/3: Tbd_0621.
Step 10: Phosphoenolpyruvate => Pyruvate. ATP + Pyruvate <=> ADP + Phosphoenolpyruvate (R00200, EC 2.7.1.40). Catalysed by pyruvate kinase: pykA (Tbd_0162).

Glycine cleavage system (module M00621, complete in this genome):
Step 1: Glycine + Lipoylprotein <=> [Protein]-S8-aminomethyldihydrolipoyllysine + CO2 (R03425, EC 1.4.4.2). Catalysed by glycine cleavage system P protein (glycine dehydrogenase) subunit 1: Tbd_0176; glycine cleavage system P protein (glycine dehydrogenase) subunit 2: Tbd_0173.
Step 2: [Protein]-S8-aminomethyldihydrolipoyllysine + Tetrahydrofolate <=> Dihydrolipoylprotein + 5,10-Methylenetetrahydrofolate + Ammonia (R04125, EC 2.1.2.10). Catalysed by glycine cleavage system T protein (aminomethyltransferase): Tbd_0178.
Step 3: Dihydrolipoylprotein => Lipoylprotein. Dihydrolipoylprotein + NAD+ <=> Lipoylprotein + NADH + H+ (R03815, EC 1.8.1.4). Catalysed by dihydrolipoyl dehydrogenase: Tbd_0652.
Step 4: From the substrate of step 2: Glycine + Tetrahydrofolate => Ammonia + 5,10-Methylenetetrahydrofolate. Glycine + Tetrahydrofolate + NAD+ <=> 5,10-Methylenetetrahydrofolate + Ammonia + CO2 + NADH + H+ (R01221, EC 1.4.1.27). Catalysed by glycine cleavage system P protein (glycine dehydrogenase) subunit 1: Tbd_0176; glycine cleavage system P protein (glycine dehydrogenase) subunit 2: Tbd_0173; dihydrolipoyl dehydrogenase: Tbd_0652; glycine cleavage system T protein (aminomethyltransferase): Tbd_0178; glycine cleavage system H protein: Tbd_0177.

Citrate cycle, first carbon oxidation, oxaloacetate => 2-oxoglutarate (module M00010, complete in this genome):
Step 1: Oxaloacetate + Acetyl-CoA <=> Citrate. Citrate + CoA <=> Acetyl-CoA + H2O + Oxaloacetate (R00351, EC 2.3.3.1). Catalysed by citrate synthase: Tbd_1187.
Step 2: Citrate => Isocitrate. Citrate <=> cis-Aconitate + H2O (R01325, EC 4.2.1.3). Catalysed by aconitate hydratase: Tbd_0891. Then: Isocitrate <=> cis-Aconitate + H2O (R01900, EC 4.2.1.3). Catalysed by aconitate hydratase: Tbd_0891. Alternatively: Citrate <=> Isocitrate (R01324, EC 4.2.1.3). Catalysed by aconitate hydratase: Tbd_0891.
Step 3: Isocitrate => 2-Oxoglutarate. Isocitrate + NADP+ <=> Oxalosuccinate + NADPH + H+ (R01899, EC 1.1.1.42). Catalysed by isocitrate dehydrogenase: Tbd_0854. Then: Oxalosuccinate <=> 2-Oxoglutarate + CO2 (R00268, EC 1.1.1.42). Catalysed by isocitrate dehydrogenase: Tbd_0854. Alternatively: Isocitrate + NADP+ <=> 2-Oxoglutarate + CO2 + NADPH + H+ (R00267, EC 1.1.1.42). Catalysed by isocitrate dehydrogenase: Tbd_0854.

Pyruvate oxidation, pyruvate => acetyl-CoA (module M00307, complete in this genome):
Step 1: Pyruvate + Thiamin diphosphate => 2-(alpha-Hydroxyethyl)thiamine diphosphate. Pyruvate + Thiamin diphosphate <=> 2-(alpha-Hydroxyethyl)thiamine diphosphate + CO2 (R00014, EC 1.2.4.1). Catalysed by pyruvate dehydrogenase E1 component subunit alpha: Tbd_0655; pyruvate dehydrogenase E1 component subunit beta: Tbd_0654.
Step 2: 2-(alpha-Hydroxyethyl)thiamine diphosphate + Enzyme N6-(lipoyl)lysine <=> [Dihydrolipoyllysine-residue acetyltransferase] S-acetyldihydrolipoyllysine + Thiamin diphosphate (R03270, EC 1.2.4.1). Catalysed by pyruvate dehydrogenase E1 component subunit alpha: Tbd_0655; pyruvate dehydrogenase E1 component subunit beta: Tbd_0654.
Step 3: [Dihydrolipoyllysine-residue acetyltransferase] S-acetyldihydrolipoyllysine => Acetyl-CoA + Enzyme N6-(dihydrolipoyl)lysine. Reaction R02569. No gene is listed for this step.
  Alternative to steps 1-3: Pyruvate => Acetyl-CoA. Pyruvate + CoA + NAD+ <=> Acetyl-CoA + CO2 + NADH + H+ (R00209, EC 1.2.1.104). Catalysed by pyruvate dehydrogenase E1 component subunit alpha: Tbd_0655; pyruvate dehydrogenase E1 component subunit beta: Tbd_0654; dihydrolipoyl dehydrogenase: Tbd_0652. Alternatively: 2 Reduced ferredoxin + Acetyl-CoA + CO2 + 2 H+ <=> 2 Oxidized ferredoxin + Pyruvate + CoA (R01196, EC 1.2.7.1). Catalysed by pyruvate-ferredoxin/flavodoxin oxidoreductase: Tbd_2468. Alternatively: Pyruvate + CoA + Oxidized flavodoxin <=> Acetyl-CoA + CO2 + Reduced flavodoxin (R10866, EC 1.2.8.1). Catalysed by pyruvate-ferredoxin/flavodoxin oxidoreductase: Tbd_2468.
Step 4: Enzyme N6-(dihydrolipoyl)lysine => Enzyme N6-(lipoyl)lysine. Enzyme N6-(dihydrolipoyl)lysine + NAD+ <=> Enzyme N6-(lipoyl)lysine + NADH + H+ (R07618, EC 1.8.1.4). Catalysed by dihydrolipoyl dehydrogenase: Tbd_0652.

Reductive citrate cycle (Arnon-Buchanan cycle) (module M00173, partly present):
Step 1: Acetyl-CoA <=> Pyruvate. Reaction R01196 (Tbd_2468), as in the alternative to steps 1-3 of module M00307. Alternatively: Reaction R10866 (Tbd_2468), as in the alternative to steps 1-3 of module M00307.
Step 2: Pyruvate => Phosphoenolpyruvate. ATP + Pyruvate + H2O <=> AMP + Phosphoenolpyruvate + Orthophosphate (R00199, EC 2.7.9.2). Catalysed by pyruvate, water dikinase: Tbd_0618.
Step 3: Phosphoenolpyruvate => Oxaloacetate. Orthophosphate + Oxaloacetate <=> H2O + Phosphoenolpyruvate + CO2 (R00345, EC 4.1.1.31). Catalysed by phosphoenolpyruvate carboxylase: Tbd_0630.
  Alternative to steps 2-3: Pyruvate => Oxaloacetate. ATP + Pyruvate + HCO3- <=> ADP + Orthophosphate + Oxaloacetate (R00344, EC 6.4.1.1). Catalysed by pyruvate carboxylase subunit A: Tbd_1555; pyruvate carboxylase subunit B: Tbd_1556.
Step 4: Oxaloacetate <=> (S)-Malate. Reaction R00342. No gene is listed for this step.
Step 5: (S)-Malate <=> Fumarate. Reaction R01082. No gene is listed for this step.
Step 6: Fumarate <=> Succinate. Quinone + Succinate <=> Hydroquinone + Fumarate (R02164, EC 1.3.5.1). Catalysed by succinate dehydrogenase flavoprotein subunit: Tbd_1184; succinate dehydrogenase iron-sulfur subunit: Tbd_1185; succinate dehydrogenase cytochrome b subunit: Tbd_1182; succinate dehydrogenase membrane anchor subunit: Tbd_1183.
Step 7: Succinate <=> Succinyl-CoA. ATP + Succinate + CoA <=> ADP + Orthophosphate + Succinyl-CoA (R00405, EC 6.2.1.5). Catalysed by succinyl-CoA synthetase alpha subunit: Tbd_0806; succinyl-CoA synthetase beta subunit: Tbd_0805.
Step 8: Succinyl-CoA <=> 2-Oxoglutarate. Reaction R01197. No gene is listed for this step.
Step 9: 2-Oxoglutarate <=> Isocitrate. Reaction R00267 (Tbd_0854), as in step 3 of module M00010.
Step 10: Isocitrate => cis-Aconitate. Reaction R01900 (Tbd_0891), as in step 2 of module M00010.
Step 11: cis-Aconitate => Citrate. Reaction R01325 (Tbd_0891), as in step 2 of module M00010.
Step 12: Citrate => (3S)-Citryl-CoA. Reaction R01322. No gene is listed for this step.
Step 13: (3S)-Citryl-CoA => Oxaloacetate + Acetyl-CoA. Reaction R00354. No gene is listed for this step.

Photorespiration (module M00532, partly present):
Step 1: D-Ribulose 1,5-bisphosphate => 2-Phosphoglycolate + 3-Phospho-D-glycerate. D-Ribulose 1,5-bisphosphate + Oxygen <=> 3-Phospho-D-glycerate + 2-Phosphoglycolate (R03140, EC 4.1.1.39). Catalysed by ribulose-bisphosphate carboxylase large chain: cbbL, cbbM; ribulose-bisphosphate carboxylase small chain: cbbS.
Step 2: 2-Phosphoglycolate => Glycolate. Reaction R01334. No gene is listed for this step.
Step 3: Glycolate + Oxygen => Glyoxylate + Hydrogen peroxide. Reaction R00475. No gene is listed for this step.
Step 4: Hydrogen peroxide => Oxygen. 2 Hydrogen peroxide <=> Oxygen + 2 H2O (R00009, EC 1.11.1.6). Catalysed by catalase: Tbd_2311.
Step 5: From the product of step 3: Glyoxylate + L-Glutamate => 2-Oxoglutarate + Glycine. Glycine + 2-Oxoglutarate <=> Glyoxylate + L-Glutamate (R00372, EC 2.6.1.44). Catalysed by alanine-glyoxylate transaminase / serine-glyoxylate transaminase / serine-pyruvate transaminase: Tbd_2509.
  Alternative to step 5: Glyoxylate => Glycine. L-Alanine + Glyoxylate <=> Pyruvate + Glycine (R00369, EC 2.6.1.44). Catalysed by alanine-glyoxylate transaminase / serine-glyoxylate transaminase / serine-pyruvate transaminase: Tbd_2509.
Step 6: Glycine => L-Serine. 5,10-Methylenetetrahydrofolate + Glycine + H2O <=> Tetrahydrofolate + L-Serine (R00945, EC 2.1.2.1). Catalysed by glycine hydroxymethyltransferase: Tbd_2165.
Step 7: L-Serine + Glyoxylate <=> Hydroxypyruvate + Glycine (R00588, EC 2.6.1.45). Catalysed by alanine-glyoxylate transaminase / serine-glyoxylate transaminase / serine-pyruvate transaminase: Tbd_2509.
Step 8: Hydroxypyruvate => D-Glycerate. Reaction R01388 or R01392. No gene is listed for this step.
Step 9: D-Glycerate => 3-Phospho-D-glycerate. Reaction R01514. No gene is listed for this step.
Step 10: From the product of step 7: Glycine => Ammonia. Reaction R01221 (Tbd_0176, Tbd_0173, Tbd_0652, Tbd_0178, Tbd_0177), as in step 4 of module M00621.

Serine biosynthesis, glycerate-3P => serine (module M00020, partly present):
Step 1: 3-Phospho-D-glycerate => 3-Phosphonooxypyruvate. 3-Phospho-D-glycerate + NAD+ <=> 3-Phosphonooxypyruvate + NADH + H+ (R01513, EC 1.1.1.95). Catalysed by D-3-phosphoglycerate dehydrogenase / 2-oxoglutarate reductase: Tbd_0950.
Step 2: 3-Phosphonooxypyruvate => O-Phospho-L-serine. O-Phospho-L-serine + 2-Oxoglutarate <=> 3-Phosphonooxypyruvate + L-Glutamate (R04173, EC 2.6.1.52). Catalysed by phosphoserine aminotransferase: Tbd_0949.
Step 3: O-Phospho-L-serine => L-Serine. Reaction R00582. No gene is listed for this step.

Further reactions:
  Acetyl-CoA => Malonyl-CoA. ATP + Acetyl-CoA + HCO3- <=> ADP + Orthophosphate + Malonyl-CoA (R00742, EC 6.4.1.2). Catalysed by acetyl-CoA carboxylase, biotin carboxylase subunit: Tbd_0181; acetyl-CoA carboxylase carboxyl transferase subunit alpha: Tbd_0588; acetyl-CoA carboxylase carboxyl transferase subunit beta: Tbd_1912; acetyl-CoA carboxylase biotin carboxyl carrier protein: Tbd_0182.
  D-Glycerate => 2-Phospho-D-glycerate. D-Glycerate + ATP <=> 2-Phospho-D-glycerate + ADP (R08572, EC 2.7.1.165). Catalysed by glycerate 2-kinase: Tbd_0433.
  Coenzyme M 7-mercaptoheptanoylthreonine-phosphate heterodisulfide => Coenzyme B + Coenzyme M. Coenzyme B + Coenzyme M + 2 Oxidized ferredoxin <=> Coenzyme M 7-mercaptoheptanoylthreonine-phosphate heterodisulfide + 2 Reduced ferredoxin + 2 H+ (R11931, EC 1.8.7.3). Catalysed by heterodisulfide reductase subunit B2: Tbd_1645; heterodisulfide reductase subunit C2: Tbd_1646.
  Coenzyme M 7-mercaptoheptanoylthreonine-phosphate heterodisulfide => Coenzyme B + Coenzyme M. Coenzyme B + Coenzyme M + 2 Coenzyme F420 + 2 Reduced ferredoxin + 2 H+ <=> Coenzyme M 7-mercaptoheptanoylthreonine-phosphate heterodisulfide + 2 Reduced coenzyme F420 + 2 Oxidized ferredoxin (R11928, EC 1.8.98.4). Catalysed by heterodisulfide reductase subunit B2: Tbd_1645; heterodisulfide reductase subunit C2: Tbd_1646.
  Coenzyme M 7-mercaptoheptanoylthreonine-phosphate heterodisulfide => Coenzyme B + Coenzyme M. Coenzyme B + Coenzyme M + 2 Reduced ferredoxin + 2 H+ <=> Coenzyme M 7-mercaptoheptanoylthreonine-phosphate heterodisulfide + 2 Oxidized ferredoxin + 2 Hydrogen (R11943, EC 1.8.98.5). Catalysed by heterodisulfide reductase subunit B2: Tbd_1645; heterodisulfide reductase subunit C2: Tbd_1646.
  Coenzyme M 7-mercaptoheptanoylthreonine-phosphate heterodisulfide => Coenzyme B + Coenzyme M. Coenzyme B + Coenzyme M + 2 Reduced ferredoxin + 2 CO2 + 2 H+ <=> Coenzyme M 7-mercaptoheptanoylthreonine-phosphate heterodisulfide + 2 Oxidized ferredoxin + 2 Formate (R11944, EC 1.8.98.6). Catalysed by heterodisulfide reductase subunit B2: Tbd_1645; heterodisulfide reductase subunit C2: Tbd_1646.
  Acetate <=> Acetyl phosphate. ATP + Acetate <=> ADP + Acetyl phosphate (R00315, EC 2.7.2.1). Catalysed by acetate kinase: Tbd_0832.
  Acetate => Acetyl-CoA. ATP + Acetate + CoA <=> AMP + Diphosphate + Acetyl-CoA (R00235, EC 6.2.1.1). Catalysed by acetyl-CoA synthetase: Tbd_0504.
  10-Formyltetrahydrofolate => 5,10-Methenyltetrahydrofolate. 5,10-Methenyltetrahydrofolate + H2O <=> 10-Formyltetrahydrofolate + H+ (R01655, EC 3.5.4.9). Catalysed by methylenetetrahydrofolate dehydrogenase (NADP+) / methenyltetrahydrofolate cyclohydrolase: Tbd_0689.
  5,10-Methenyltetrahydrofolate => 5,10-Methylenetetrahydrofolate. 5,10-Methylenetetrahydrofolate + NADP+ <=> 5,10-Methenyltetrahydrofolate + NADPH (R01220, EC 1.5.1.5). Catalysed by methylenetetrahydrofolate dehydrogenase (NADP+) / methenyltetrahydrofolate cyclohydrolase: Tbd_0689.
  5,10-Methylenetetrahydrofolate => 5-Methyltetrahydrofolate. 5-Methyltetrahydrofolate + NAD+ <=> 5,10-Methylenetetrahydrofolate + NADH + H+ (R07168, EC 1.5.1.54). Catalysed by methylenetetrahydrofolate reductase (NADH): Tbd_2517.
  (S)-Malate <=> Pyruvate + CO2. (S)-Malate + NADP+ <=> Pyruvate + CO2 + NADPH + H+ (R00216, EC 1.1.1.40). Catalysed by malate dehydrogenase (oxaloacetate-decarboxylating)(NADP+): Tbd_1181.
  L-Serine => O-Acetyl-L-serine. L-Serine + Acetyl-CoA <=> O-Acetyl-L-serine + CoA (R00586, EC 2.3.1.30). Catalysed by serine O-acetyltransferase: Tbd_1162.
  D-Ribose 5-phosphate <=> 5-Phospho-alpha-D-ribose 1-diphosphate. ATP + D-Ribose 5-phosphate <=> AMP + 5-Phospho-alpha-D-ribose 1-diphosphate (R01049, EC 2.7.6.1). Catalysed by ribose-phosphate pyrophosphokinase: Tbd_0387, Tbd_1465.
  (Z)-But-2-ene-1,2,3-tricarboxylate <=> (2S,3R)-3-Hydroxybutane-1,2,3-tricarboxylate. (2S,3R)-3-Hydroxybutane-1,2,3-tricarboxylate <=> (Z)-But-2-ene-1,2,3-tricarboxylate + H2O (R04425, EC 4.2.1.99). Catalysed by aconitate hydratase A / 2-methylisocitrate dehydratase: Tbd_0891.
  2-Oxoglutarate => Succinyl-CoA. 2-Oxoglutarate + CoA + NAD+ <=> Succinyl-CoA + CO2 + NADH + H+ (R08549, EC 1.2.1.105). Catalysed by 2-oxoglutarate dehydrogenase E1 component: Tbd_1188; dihydrolipoyl dehydrogenase: Tbd_0652; 2-oxoglutarate dehydrogenase E2 component (dihydrolipoamide succinyltransferase): Tbd_1189.
  alpha-D-Glucose 6-phosphate <=> beta-D-Fructose 6-phosphate (R02740, EC 5.3.1.9). Catalysed by glucose-6-phosphate isomerase: Tbd_0974, Tbd_2063.
  L-Serine => Ammonia + Pyruvate. L-Serine <=> Pyruvate + Ammonia (R00220, EC 4.3.1.19). Catalysed by threonine dehydratase: Tbd_2363.
  Links beta-D-Glucose and D-Glucono-1,5-lactone. beta-D-Glucose + NAD+ <=> D-Glucono-1,5-lactone + NADH + H+ (R01520, EC 1.1.1.47). Catalysed by glucose 1-dehydrogenase: Tbd_0924.
  Links beta-D-Glucose and D-Glucono-1,5-lactone. beta-D-Glucose + NADP+ <=> D-Glucono-1,5-lactone + NADPH + H+ (R01521, EC 1.1.1.47). Catalysed by glucose 1-dehydrogenase: Tbd_0924.

Modules complete in this genome:
  Citrate cycle, first carbon oxidation, oxaloacetate => 2-oxoglutarate (M00010)
  Glycolysis, core module involving three-carbon compounds (M00002)
  Pentose phosphate pathway (Pentose phosphate cycle) (M00004)
  PRPP biosynthesis, ribose-5P => PRPP (M00005)
  Pentose phosphate pathway, oxidative phase, glucose-6P => ribulose-5P (M00006)
  Glycolysis (Embden-Meyerhof pathway), glucose => pyruvate (M00001)
  Pentose phosphate pathway, non-oxidative phase, fructose-6P => ribose-5P (M00007)
  Glycine cleavage system (M00621)
  Pyruvate oxidation, pyruvate => acetyl-CoA (M00307)
  Reductive pentose phosphate cycle (Calvin cycle) (M00165)
